One subsystem of iRHx_sap_KO_ppc.smbl (St659/SodalisFBAEvolution), a genome-scale metabolic model of an organism or community that the file does not name: 9 reactions.
The model file names no subsystems; reactions are grouped by the subsystem or pathway that their identifiers have in BiGG, VMH, KEGG or MetaCyc, so a group may be only a fragment of its pathway.

1. Acetate kinase, EC 2.7.2.1, 2.7.2.15
   Acetate + ATP C10H12N5O13P3 ⇌ Acetyl phosphate + ADP C10H12N5O10P2  (cytosol)

2. Phosphotransacetylase, EC 2.3.1.8
   Acetyl-CoA + Phosphate ⇌ Acetyl phosphate + Coenzyme A  (cytosol)

3. Acetyl-CoA synthetase, EC 6.2.1.1
   Acetate + ATP C10H12N5O13P3 + Coenzyme A → Acetyl-CoA + AMP C10H12N5O7P + Diphosphate  (cytosol)

4. Acetaldehyde dehydrogenase (acetylating), EC 1.2.1.10
   Acetaldehyde + Coenzyme A + Nicotinamide adenine dinucleotide ⇌ Acetyl-CoA + H+ + Nicotinamide adenine dinucleotide - reduced  (cytosol)

5. Acetaldehyde dehydrogenase
   Acetyl-CoA + 2 H+ + 2 Nicotinamide adenine dinucleotide - reduced ⇌ Coenzyme A + Ethanol + 2 Nicotinamide adenine dinucleotide  (cytosol)

6. Alcohol dehydrogenase (ethanol), EC 1.1.1.1, 1.1.1.71
   Ethanol + Nicotinamide adenine dinucleotide → Acetaldehyde + H+ + Nicotinamide adenine dinucleotide - reduced  (cytosol)

7. D-lactate dehydrogenase, EC 1.1.1.28
   D-Lactate + Nicotinamide adenine dinucleotide ⇌ H+ + Nicotinamide adenine dinucleotide - reduced + Pyruvate  (cytosol)

8. Pyruvate formate lyase, EC 2.3.1.54
   Coenzyme A + Pyruvate → Acetyl-CoA + Formate  (cytosol)

9. Oxaloacetate decarboxylase, EC 1.1.1.38, 1.1.1.40, 4.1.1.3
   H+ + Oxaloacetate → CO2 + Pyruvate  (cytosol)

Subsystem: Pyruvate metabolism